Sulfur metabolism in an organism or community that the file does not name
Subsystem of coreModel_gimme (diCenzo-GC/Tn-Core), a genome-scale metabolic model of an organism or community that the file does not name. It holds 3 reactions and 3 genes.
The model file names no subsystems; reactions are grouped by the subsystem or pathway that their identifiers have in BiGG, VMH, KEGG or MetaCyc, so a group may be only a fragment of its pathway.

- trdrd + 3-phosphoadenylylsulfate -> trdox + Sulfite + Adenosine 3-5-bisphosphate in the cytosol. adenosine 3',5'-bisphosphate,sulfite:oxidized-thioredoxin oxidoreductase (EC 1.8.4.8), encoded by smc00092 and smc00092. PROTEIN_ASSOCIATION:(cysH and cysH);KEGG_RID:R02021;PROTEIN_CLASS:1.8.4.8
- 3 H2O + 3 NADP + H2S <-> 4 H+ + Sulfite + 3 NADPH in the cytosol. hydrogen-sulfide:NADP+ oxidoreductase (EC 1.8.1.2, 1.8.2.2), encoded by smc02124 and unknown gene. PROTEIN_ASSOCIATION:(smc02124 and Unknown);KEGG_RID:R00858;PROTEIN_CLASS:1.8.1.2
- H2O + Sulfite + O2 <-> H+ + H2O2 + Sulfate in the cytosol. Sulfite:oxygen oxidoreductase (EC 1.8.3.1), encoded by smc04049. PROTEIN_ASSOCIATION:smc04049;PROTEIN_CLASS:1.8.3.1

Genes: smc00092, smc02124, smc04049